# Cardiolipin Biosynthesis CL(14:0/22:5(7Z,10Z,13Z,16Z,19Z)/20:5(5Z,8Z,11Z,14Z,17Z)/18:2(9Z,12Z)) (SMP0221281, PW222974)

Organism: Homo sapiens
Category: Metabolite Pathway / Metabolic

## Summary
Cardiolipin (CL) is an important component of the inner mitochondrial membrane where it constitutes about 20% of the total lipid composition. It is essential for the optimal function of numerous enzymes that are involved in mitochondrial energy metabolism (Wikipedia). Cardiolipin biosynthesis occurs mainly in the mitochondria, but there also exists an alternative synthesis route for CDP-diacylglycerol that takes place in the endoplasmic reticulum. This second route may supplement this pathway. All membrane-localized enzymes are coloured dark green in the image. First, dihydroxyacetone phosphate (or glycerone phosphate) from glycolysis is used by the cytosolic enzyme glycerol-3-phosphate dehydrogenase [NAD(+)] to synthesize sn-glycerol 3-phosphate. Second, the mitochondrial outer membrane enzyme glycerol-3-phosphate acyltransferase esterifies an acyl-group to the sn-1 position of sn-glycerol 3-phosphate to form 1-acyl-sn-glycerol 3-phosphate (lysophosphatidic acid or LPA). Third, the enzyme 1-acyl-sn-glycerol-3-phosphate acyltransferase converts LPA into phosphatidic acid (PA or 1,2-diacyl-sn-glycerol 3-phosphate) by esterifying an acyl-group to the sn-2 position of the glycerol backbone. PA is then transferred to the inner mitochondrial membrane to continue cardiolipin synthesis. Fourth, magnesium-dependent phosphatidate cytidylyltransferase catalyzes the conversion of PA into CDP-diacylglycerol. Fifth, CDP-diacylglycerol--glycerol-3-phosphate 3-phosphatidyltransferase synthesizes phosphatidylglycerophosphate (PGP). Sixth, phosphatidylglycerophosphatase and protein-tyrosine phosphatase dephosphorylates PGP to form phosphatidylglycerol (PG). Last, cardiolipin synthase catalyzes the synthesis of cardiolipin by transferring a phosphatidyl group from a second CDP-diacylglycerol to PG. It requires a divalent metal cation cofactor.

## Reactions among these elements
1. Dihydroxyacetone phosphate + NADH => Glycerol 3-phosphate + NAD; enzyme: Glycerol-3-phosphate dehydrogenase [NAD(+)], cytoplasmic (GPD1)
2. CDP-DG(14:0/18:1(9Z)) + Glycerol 3-phosphate => PGP(14:0/18:1(9Z)) + Cytidine monophosphate; enzyme: CDP-diacylglycerol--glycerol-3-phosphate 3-phosphatidyltransferase, mitochondrial
3. Tetradecanoyl-CoA  + Glycerol 3-phosphate => Coenzyme A + LysoPA(14:0/0:0); enzyme: Glycerol-3-phosphate acyltransferase (GPAM), glycerol-3-phosphate acyltransferase
4. LysoPA(14:0/0:0) + Oleoyl-CoA => Coenzyme A + PA(14:0/18:1(9Z)); enzyme: 1-Acyl-sn-glycerol-3-phosphate acyltransferase epsilon

## Proteins
Glycerol-3-phosphate dehydrogenase [NAD(+)], cytoplasmic (GPD1, P21695); 1-Acyl-sn-glycerol-3-phosphate acyltransferase epsilon (AGPAT5, Q9NUQ2); Phosphatidate cytidylyltransferase 2 (CDS2, O95674); CDP-diacylglycerol--glycerol-3-phosphate 3-phosphatidyltransferase, mitochondrial (PGS1, Q32NB8); Phosphatidylglycerophosphatase and protein-tyrosine phosphatase 1 (PTPMT1, Q8WUK0); Cardiolipin synthase (CRLS1, Q9UJA2); Glycerol-3-phosphate acyltransferase

## Genes in the diagram
GPAM

## Metabolites
CDP-DG(14:0/18:1(9Z)); Coenzyme A; Cytidine monophosphate; Cytidine triphosphate; Dihydroxyacetone phosphate; Glycerol 3-phosphate; Hydrogen Ion; LysoPA(14:0/0:0); NAD; NADH; Oleoyl-CoA; PA(14:0/18:1(9Z)); PG(16:0/16:0); PGP(14:0/18:1(9Z)); Phosphate; Pyrophosphate; Tetradecanoyl-CoA ; Water

## References
PMID 16678169, PMID 21173190, PMID 22409430, PMID 18238778, PMID 16460752, PMID 24549054, PMID 7772607, PMID 14702039, PMID 17974005